Pathway: Biotin metabolism - Mesorhizobium sp. 8
KEGG pathway mesr00780
Organism: Mesorhizobium sp. 8 (Prokaryotes > Bacteria > Alphaproteobacteria > Mesorhizobium)
The steps and any description are KEGG's general ones. This genome's genes are matched to them by orthology.
Only part of this genome's gene assignments is listed here.
Class: Metabolism > Metabolism of cofactors and vitamins

Pimeloyl-ACP biosynthesis, BioC-BioH pathway, malonyl-ACP => pimeloyl-ACP (module M00572, partly present)
1) Malonyl-[acyl-carrier protein] => Malonyl-[acp] methyl ester. Reaction R09543.
2) Malonyl-[acp] methyl ester => 3-Ketoglutaryl-[acp] methyl ester. Malonyl-[acp] methyl ester + Malonyl-[acyl-carrier protein] <=> 3-Ketoglutaryl-[acp] methyl ester + CO2 + Acyl-carrier protein (R10115, EC 2.3.1.179, 2.3.1.41). Catalysed by 3-oxoacyl-[acyl-carrier-protein] synthase I: fabB (FGU64_21930); 3-oxoacyl-[acyl-carrier-protein] synthase II: fabF (FGU64_02385), FGU64_05080, FGU64_05085.
3) 3-Ketoglutaryl-[acp] methyl ester => 3-Hydroxyglutaryl-[acp] methyl ester. 3-Ketoglutaryl-[acp] methyl ester + NADPH + H+ <=> 3-Hydroxyglutaryl-[acp] methyl ester + NADP+ (R10116, EC 1.1.1.100). Catalysed by 3-oxoacyl-[acyl-carrier protein] reductase: FGU64_08495, FGU64_16940.
4) 3-Hydroxyglutaryl-[acp] methyl ester => Enoylglutaryl-[acp] methyl ester. 3-Hydroxyglutaryl-[acp] methyl ester <=> Enoylglutaryl-[acp] methyl ester + H2O (R10117, EC 4.2.1.59). Catalysed by 3-hydroxyacyl-[acyl-carrier-protein] dehydratase: fabZ (FGU64_03875).
5) Enoylglutaryl-[acp] methyl ester => Glutaryl-[acp] methyl ester. Enoylglutaryl-[acp] methyl ester + NADPH + H+ <=> Glutaryl-[acp] methyl ester + NADP+ (R10118, EC 1.3.1.10). Catalysed by enoyl-[acyl-carrier protein] reductase I: fabI (FGU64_21925), fabI (FGU64_22225).
6) Glutaryl-[acp] methyl ester => 3-Ketopimeloyl-[acp] methyl ester. Glutaryl-[acp] methyl ester + Malonyl-[acyl-carrier protein] <=> 3-Ketopimeloyl-[acp] methyl ester + CO2 + Acyl-carrier protein (R10119, EC 2.3.1.179, 2.3.1.41). Catalysed by 3-oxoacyl-[acyl-carrier-protein] synthase I: fabB; 3-oxoacyl-[acyl-carrier-protein] synthase II: fabF, FGU64_05080, FGU64_05085.
7) 3-Ketopimeloyl-[acp] methyl ester => 3-Hydroxypimeloyl-[acp] methyl ester. 3-Ketopimeloyl-[acp] methyl ester + NADPH + H+ <=> 3-Hydroxypimeloyl-[acp] methyl ester + NADP+ (R10120, EC 1.1.1.100). Catalysed by 3-oxoacyl-[acyl-carrier protein] reductase: FGU64_08495, FGU64_16940.
8) 3-Hydroxypimeloyl-[acp] methyl ester => Enoylpimeloyl-[acp] methyl ester. 3-Hydroxypimeloyl-[acp] methyl ester <=> Enoylpimeloyl-[acp] methyl ester + H2O (R10121, EC 4.2.1.59). Catalysed by 3-hydroxyacyl-[acyl-carrier-protein] dehydratase: fabZ.
9) Enoylpimeloyl-[acp] methyl ester => Pimeloyl-[acyl-carrier protein] methyl ester. Enoylpimeloyl-[acp] methyl ester + NADPH + H+ <=> Pimeloyl-[acyl-carrier protein] methyl ester + NADP+ (R10122, EC 1.3.1.10). Catalysed by enoyl-[acyl-carrier protein] reductase I: fabI.
10) Pimeloyl-[acyl-carrier protein] methyl ester => Pimeloyl-[acyl-carrier protein]. Reaction R09725.

Further reactions
* Biotin => Biotinyl-5'-AMP. ATP + Biotin <=> Diphosphate + Biotinyl-5'-AMP (R01074, EC 6.3.4.15). Catalysed by BirA family transcriptional regulator, biotin operon repressor / biotin---[acetyl-CoA-carboxylase] ligase: FGU64_05585.
* Biotinyl-5'-AMP => Holo-[carboxylase]. Biotinyl-5'-AMP + Apo-[carboxylase] <=> AMP + Holo-[carboxylase] (R05145, EC 6.3.4.15). Catalysed by BirA family transcriptional regulator, biotin operon repressor / biotin---[acetyl-CoA-carboxylase] ligase: FGU64_05585.
